Naphthalene degradation in an organism or community that the file does not name
Subsystem of allOutput (diCenzo-GC/S_meliloti_pSymA_swapping), a genome-scale metabolic model of an organism or community that the file does not name. It holds 3 reactions and 1 gene.
The model file names no subsystems; reactions are grouped by the subsystem or pathway that their identifiers have in BiGG, VMH, KEGG or MetaCyc, so a group may be only a fragment of its pathway.

- NADH + 2 H+ + O2 + 3-Methylsalicylate => NAD + H2O + CO2 + 3-Methylcatechol in the cytosol. salicylate,NADH:oxygen oxidoreductase (EC 1.14.13.1), encoded by Annotated_BL225C.CDS.8252.
- NADH + 2 H+ + O2 + 4-Hydroxymethylsalicylate => NAD + H2O + CO2 + 4-Hydroxymethylcatechol in the cytosol. salicylate,NADH:oxygen oxidoreductase (EC 1.14.13.1), encoded by Annotated_BL225C.CDS.8252.
- NADH + 2 H+ + O2 + m-Cresotic acid => NAD + H2O + CO2 + 4-Methylcatechol in the cytosol. salicylate,NADH:oxygen oxidoreductase (EC 1.14.13.1), encoded by Annotated_BL225C.CDS.8252.